Propanoate metabolism in Streptococcus agalactiae GB00112
Subsystem of AGORA2 Streptococcus agalactiae GB00112, a genome-scale metabolic model of Streptococcus agalactiae GB00112, version 2.01. It holds 10 reactions and 18 genes.

1. 2-Hydroxybutyrate:NAD+ Oxidoreductase (2HBO), EC 1.1.1.27
   2-Hydroxybutyrate + Nicotinamide adenine dinucleotide ⇌ 2-Oxobutanoate + proton + Nicotinamide adenine dinucleotide - reduced  (cytosol)
   Genes: QOR44_RS04470 or GB112_RS114880 or GB112_RS118785 or WP_000197055.1
   Rhea 36374; KEGG R01000; MetaNetX MNXR94796

2. 2-Oxobutanoate formate lyase (OBTFL), EC 2.3.1.54
   2-Oxobutanoate + Coenzyme A → Formate + Propanoyl-CoA  (cytosol)
   Genes: GB112_RS116665 or GB112_RS112160
   MetaNetX MNXR3938

3. Propanoyl-CoA:acetyl-CoA C-acyltransferase (PPCOACAT)
   choloyl-CoA(4-) + Propanoyl-CoA ⇌ 3alpha,7alpha,12alpha-trihydroxy-24-oxo-5beta-cholestan-26-oyl-CoA(4-) + Coenzyme A  (cytosol)
   Genes: WP_000136504.1

4. Phosphate acetyltransferase (PTA2), EC 2.3.1.8
   hydrogenphosphate + Propanoyl-CoA → Coenzyme A + Propanoyl phosphate  (cytosol)
   Genes: WP_032456148.1 or GB112_RS115455
   MetaNetX MNXR4501

5. Propionate kinase (PPAKr), EC 2.7.2.1
   ADP + Propanoyl phosphate ⇌ ATP + Propionate  (cytosol)
   Genes: GB112_RS114565 or WP_000047534.1
   MetaNetX MNXR4375

6. S 2 Methyl 3 oxopropanoyl CoA pyruvate carboxyltransferase (PYRCT)
   (S)-methylmalonyl-CoA(5-) + Pyruvate ⇌ Oxaloacetate + Propanoyl-CoA  (cytosol)
   Genes: GB112_RS115230 or WP_001016469.1
   MetaNetX MNXR84576

7. Malonyl CoA pyruvate carboxytransferase (MALCOAPYRCT)
   Malonyl-CoA + Pyruvate ⇌ Acetyl-CoA + Oxaloacetate  (cytosol)
   Genes: WP_001016469.1 or GB112_RS115230
   MetaNetX MNXR14578

8. Acetoacetyl Coenzyme A:Acetate Coa-Transferase (AACOAT), EC 6.2.1.16
   Acetoacetate + ATP + Coenzyme A → Acetoacetyl-CoA + AMP + Diphosphate  (cytosol)
   Genes: unknown gene and (WP_000894041.1 or GB112_RS114025)
   Rhea 16120; KEGG R01357; MetaNetX MNXR95136

9. ATP:branched-chain-fatty-acid 1-phosphotransferase (BFAPT)
   ATP + proton + Isobutyrate, 2-Methylpropanoate ⇌ 2-Methylpropanoyl phosphate + ADP  (cytosol)
   Genes: WP_000869689.1

10. 3-Oxopropanoate:NADP+ oxidoreductase (decarboxylating, CoA-acetylating) (MMSAD5)
   Coenzyme A + 3-oxopropanoate + Nicotinamide adenine dinucleotide phosphate ⇌ proton + Malonyl-CoA + Nicotinamide adenine dinucleotide phosphate - reduced  (cytosol)
   Genes: GB112_RS115265 or WP_000542446.1
   MetaNetX MNXR8994